ecModel_batch (SysBioChalmers/EnzymeConstrained_humanModels): Isolated (part 1 of 2)
Organism: Homo sapiens
371 reactions and 362 genes.

1. (arm) (arm_HMR_8643)
   cocaine + H2O -> pmet_HMR_8643  (cytosol)
   Genes: CES3 or CES2

2. (No1) (HMR_8643No1)
   pmet_HMR_8643 [cytosol] + 4.2669e-07 prot_Q6UWW8 [extracellular] -> benzoate [cytosol] + ecgonine-methyl ester [cytosol] + H+ [cytosol]
   Genes: CES3

3. (No2) (HMR_8643No2)
   pmet_HMR_8643 [cytosol] + 1.1958e-07 prot_O00748 [extracellular] -> benzoate [cytosol] + ecgonine-methyl ester [cytosol] + H+ [cytosol]
   Genes: CES2

4. (No1) (HMR_8645No1)
   cocaine [endoplasmic reticulum] + H2O [endoplasmic reticulum] + 1.1958e-07 prot_O00748 [extracellular] -> benzoate [endoplasmic reticulum] + ecgonine-methyl ester [endoplasmic reticulum] + H+ [endoplasmic reticulum]
   Genes: CES2

5. (arm) (arm_HMR_9474)
   hippurate + SAM -> pmet_HMR_9474  (cytosol)
   Genes: COMT or LRRC51 or TOMT

6. (No1) (HMR_9474No1)
   0.00028058 prot_P21964 [extracellular] + pmet_HMR_9474 [cytosol] -> O-methylhippurate [cytosol] + SAH [cytosol]
   Genes: COMT

7. (No2) (HMR_9474No2)
   0.00028058 prot_Q8WZ04 [extracellular] + pmet_HMR_9474 [cytosol] -> O-methylhippurate [cytosol] + SAH [cytosol]
   Genes: LRRC51

8. (arm) (arm_HMR_9571)
   gamma-glutamyl-beta-cyanoalanine + H2O -> pmet_HMR_9571  (extracellular)
   Genes: GGT1 or GGT7 or GGT6 or GGTLC3

9. (No1) (HMR_9571No1)
   2.4155e-07 prot_P19440 + pmet_HMR_9571 -> glutamate + H+ + L-3-cyanoalanine  (extracellular)
   Genes: GGT1

10. (arm) (arm_HMR_9572)
   glutamate + 2 H+ + L-3-cyanoalanine -> pmet_HMR_9572  (extracellular)
   Genes: GGT1 or GGT7 or GGT6 or GGTLC3

11. (No1) (HMR_9572No1)
   2.4155e-07 prot_P19440 + pmet_HMR_9572 -> CO2 + gamma-glutamyl-3-aminopropiononitrile + H2O  (extracellular)
   Genes: GGT1

12. (No2) (HMR_9572No2)
   2.4155e-07 prot_Q9UJ14 + pmet_HMR_9572 -> CO2 + gamma-glutamyl-3-aminopropiononitrile + H2O  (extracellular)
   Genes: GGT7

13. (No3) (HMR_9572No3)
   2.4155e-07 prot_Q6P531 + pmet_HMR_9572 -> CO2 + gamma-glutamyl-3-aminopropiononitrile + H2O  (extracellular)
   Genes: GGT6

14. (No4) (HMR_9572No4)
   2.4155e-07 prot_B5MD39 + pmet_HMR_9572 -> CO2 + gamma-glutamyl-3-aminopropiononitrile + H2O  (extracellular)
   Genes: GGTLC3

15. (No2) (HMR_9571No2)
   2.4155e-07 prot_Q9UJ14 + pmet_HMR_9571 -> glutamate + H+ + L-3-cyanoalanine  (extracellular)
   Genes: GGT7

16. (No3) (HMR_9571No3)
   2.4155e-07 prot_Q6P531 + pmet_HMR_9571 -> glutamate + H+ + L-3-cyanoalanine  (extracellular)
   Genes: GGT6

17. (No4) (HMR_9571No4)
   2.4155e-07 prot_B5MD39 + pmet_HMR_9571 -> glutamate + H+ + L-3-cyanoalanine  (extracellular)
   Genes: GGTLC3

18. HMR_9489, EC 3.1.3.17
   [phosphorylase A] + 4 H2O -> 2 [phosphorylase B] + 4 Pi  (cytosol)

19. (arm) (arm_HMR_9488)
   2 [phosphorylase B] + 4 ATP -> pmet_HMR_9488  (cytosol)
   Genes: PHKA2 or CALM2 or PHKG2 or CALM3 or CALM1

20. (No1) (HMR_9488No1)
   pmet_HMR_9488 [cytosol] + 1.1455e-05 prot_P46019 [extracellular] -> [phosphorylase A] [cytosol] + 4 ADP [cytosol]
   Genes: PHKA2

21. (No2) (HMR_9488No2)
   pmet_HMR_9488 [cytosol] + 1.1455e-05 prot_P0DP24 [extracellular] -> [phosphorylase A] [cytosol] + 4 ADP [cytosol]
   Genes: CALM2

22. (No3) (HMR_9488No3)
   pmet_HMR_9488 [cytosol] + 1.1455e-05 prot_P15735 [extracellular] -> [phosphorylase A] [cytosol] + 4 ADP [cytosol]
   Genes: PHKG2

23. (No4) (HMR_9488No4)
   pmet_HMR_9488 [cytosol] + 1.1455e-05 prot_P0DP25 [extracellular] -> [phosphorylase A] [cytosol] + 4 ADP [cytosol]
   Genes: CALM3

24. (No5) (HMR_9488No5)
   pmet_HMR_9488 [cytosol] + 1.1455e-05 prot_P0DP23 [extracellular] -> [phosphorylase A] [cytosol] + 4 ADP [cytosol]
   Genes: CALM1

25. HMR_9494, EC 3.1.3.53
   [myosin light chain]-phosphate + H2O -> m00190c + Pi  (cytosol)

26. (No1) (HMR_9493No1)
   m00190c [cytosol] + ATP [cytosol] + 5.3729e-05 prot_Q15746 [extracellular] -> [myosin light chain]-phosphate [cytosol] + ADP [cytosol]
   Genes: MYLK

27. (arm) (arm_HMR_9516)
   [pyruvate dehydrogenase (acetyl transferring)]-phosphate + H2O -> pmet_HMR_9516  (cytosol)
   Genes: PDP1 or PDP2

28. (No1) (HMR_9516No1)
   pmet_HMR_9516 [cytosol] + 4.8309e-05 prot_Q9P0J1 [extracellular] -> [pyruvate dehydrogenase (acetyl transferring)] [cytosol] + Pi [cytosol]
   Genes: PDP1

29. (arm) (arm_HMR_9517)
   [pyruvate dehydrogenase (acetyl transferring)] + ATP -> pmet_HMR_9517  (cytosol)
   Genes: PDK4 or PDK2 or PDK3 or PDK1

30. (No1) (HMR_9517No1)
   8.8183e-05 prot_Q16654 [extracellular] + pmet_HMR_9517 [cytosol] -> [pyruvate dehydrogenase (acetyl transferring)]-phosphate [cytosol] + ADP [cytosol] + H+ [cytosol]
   Genes: PDK4

31. (No2) (HMR_9517No2)
   pmet_HMR_9517 [cytosol] + 8.8183e-05 prot_Q15119 [extracellular] -> [pyruvate dehydrogenase (acetyl transferring)]-phosphate [cytosol] + ADP [cytosol] + H+ [cytosol]
   Genes: PDK2

32. (No3) (HMR_9517No3)
   pmet_HMR_9517 [cytosol] + 8.8183e-05 prot_Q15120 [extracellular] -> [pyruvate dehydrogenase (acetyl transferring)]-phosphate [cytosol] + ADP [cytosol] + H+ [cytosol]
   Genes: PDK3

33. (No4) (HMR_9517No4)
   pmet_HMR_9517 [cytosol] + 8.8183e-05 prot_Q15118 [extracellular] -> [pyruvate dehydrogenase (acetyl transferring)]-phosphate [cytosol] + ADP [cytosol] + H+ [cytosol]
   Genes: PDK1

34. (No2) (HMR_9516No2)
   pmet_HMR_9516 [cytosol] + 4.8309e-05 prot_Q9P2J9 [extracellular] -> [pyruvate dehydrogenase (acetyl transferring)] [cytosol] + Pi [cytosol]
   Genes: PDP2

35. (No1) (HMR_9801No1)
   GTP [cytosol] + L-hydroxylysine [cytosol] + 0.00019984 prot_A2RU49 [extracellular] -> GDP [cytosol] + 5-Phosphonooxy-L-lysine [cytosol]
   Genes: HYKK

36. (No1) (HMR_9807No1)
   H2O [cytosol] + 5-Phosphonooxy-L-lysine [cytosol] + 0.0086806 prot_Q8IUZ5 [extracellular] -> 2-aminoadipate 6-semialdehyde [cytosol] + H+ [cytosol] + NH3 [cytosol] + Pi [cytosol]
   Genes: PHYKPL

37. (reversible) (No1) (HMR_9801_REVNo1)
   GDP [cytosol] + 5-Phosphonooxy-L-lysine [cytosol] + 2.5253e-06 prot_A2RU49 [extracellular] -> GTP [cytosol] + L-hydroxylysine [cytosol]
   Genes: HYKK

38. (arm) (arm_HMR_9577)
   [protein] + ATP -> pmet_HMR_9577  (cytosol)
   Genes: (TGFBR1 and TGFBR2) or (IKBKB and CHUK) or (CSNK2A2 and CSNK2A1) or (CDK8 and CDK19) or (RAF1 and BRAF) or CAMKK1 or MAP3K14 or MAP3K9 or MARK4 or CDK11A or DYRK4 or MAP4K3 or MAP4K5 or CLK1 or PRKCH or VRK2 or MAP2K3 or TRIO or MAPK9 or EIF2AK2 or RIOK2 or CDK17 or WNK1 or HIPK2 or PKN2 or MAP2K4 or SLK or CDK13 or PRKCZ or ROCK1 or MAST4 or MAPK6 or TESK2 or CSNK2A2 or MAP4K4 or PRKACA or RPS6KA6 or SPEG or MARK2 or STK10 or MAP3K13 or MARK3 or MAP2K7 or ARAF or MKNK1 or MOK or STK17B or MAP3K4 or MAST2 or EIF2AK1 or NLK or AURKA or MAPKAPK5 or MAP3K20 or MAP3K1 or SRPK1 or CDC7 or MAST3 or MKNK2 or MAPK1 or CDKL1 or VRK1 or RPS6KA5 or SGK2 or STK4 or CSNK2A1 or RIOK3 or PIM2 or CDK16 or STK24 or MAPK3 or SGK3 or RIPK2 or STK3 or MAP4K1 or DMPK or VRK3 or DYRK1B or AKT2 or PRKD2 or CDK6 or PRKAG2 or LIMK1 or TESK1 or MAPK8 or BMPR1A or MAP3K8 or RPS6KB1 or PRKAR1A or MAP2K6 or HIPK3 or CAMKK2 or MAPK14 or STK38 or CILK1 or PRP4K or TTK or CERT1 or CLK4 or CSNK1A1 or PRKAR2A or NEK11 or MAPKAPK3 or ACVR2B or NEK4 or ACVR1 or STK16 or PASK or STK25 or PRKD3 or AAK1 or CDK18 or NEK2 or RPS6KA1 or STK11 or SGK1 or NEK6 or NEK9 or MASTL or ACVR2A or CIT or PKN1 or CDK2 or RIOK1 or GTF2F1 or STK35 or WNK4 or MAP2K2 or DYRK2 or PKMYT1 or EIF2AK4 or RIPK3 or PRKCSH or PAK4 or MAP3K10 or LATS1 or PRKAB2 or PRKAA1 or DSTYK or CSNK1G2 or CDK7 or IRAK2 or ROCK2 or ERN2 or STK26 or TAOK3 or SRPK2 or MAP3K7 or CDK4 or ACVR1B or NEK3 or RPS6KC1 or CDK9 or PRPF4 or PIM1 or RIPK1 or NEK1 or MAP2K5 or ENSG00000137843 or BMP2K or MAP3K12 or TSSK4 or ULK3 or PDPK1 or MINK1 or CSNK1D or AKT1 or PLK4 or MAP3K6 or PRKACB or MAP3K21 or CDC42BPA or CAMK2D or PLK2 or TLK2 or CASK or TAF1 or CAMK2G or PAK1 or ATM or CHEK1 or TAOK2 or LATS2 or CSNK1G3 or NEK7 or UHMK1 or PRKCA or LRRK1 or TNIK or CDK20 or MAPK13 or BUB1B or SMG1 or DYRK1A or PINK1 or PSKH1 or KALRN or PKN3 or TAOK1 or SIK3 or NEK8 or RPS6KA4 or MAPKAPK2 or HIPK1 or STK36 or NUAK2 or PRKCI or SNRK or PRKCD or STK17A or CDK5 or FASTK or WNK2 or MELK or STK32C or ILK or WEE1 or MAPK7 or PLK1 or CDK12 or DAPK3 or ULK4 or MAP4K2 or PBK or MLKL or MAP2K1 or CSNK1G1 or BUB1 or MAP3K2 or SIK2 or CDK1 or PRKCE or CDC42BPG or EIF2AK3 or TP53RK or OXSR1 or MAP3K11 or PLK3 or ATR or RPS6KB2 or CLK2 or ULK1 or RPS6KA3 or ERN1 or GAK or AURKB or CLK3 or PAK2 or MAPK15 or LMTK1 or LIMK2 or RIPK4 or TBK1 or CHEK2 or PRKX or IRAK1 or CDK10 or BCR or MAPK12 or PRKAR1B or PIK3R4 or DAPK1 or MAP3K5 or IRAK4 or PIM3 or TLK1 or STK39 or CDC42BPB or MAP3K3 or BMPR2 or WHR1 or CSNK2B or STK38L or CSNK1E or CDK11B or CDK3 or PRKDC or IKBKE

39. (No1) (HMR_9577No1)
   pmet_HMR_9577 [cytosol] + 2.8058e-05 prot_P36897 [extracellular] + 2.8058e-05 prot_P37173 [extracellular] -> ADP [cytosol] + phosphoprotein [cytosol]
   Genes: TGFBR1 and TGFBR2

40. (arm) (arm_HMR_9578)
   H2O + phosphoprotein -> pmet_HMR_9578  (cytosol)
   Genes: (PPP3CA and PPP3R1) or (PPP2R1A and PPP2CA) or (PPP2CB and PPP2R1A and PPP2R2A) or PPP5C or PHLPP2 or CTDP1 or DUSP12 or PHLPP1 or SSH1 or PPM1F or CDKN3 or PPM1A or PPP3CB or DUSP3 or PTPMT1 or DUSP16 or DUSP22 or PPM1G or PPP6C or DUSP1 or DUSP4 or PPP3CC or RPAP2 or STYXL1 or PPP1R1B or ILKAP or PPP2R1B or PPM1B or DUSP5 or DUSP6 or SSH2 or DUSP11 or CTDSP1 or CTDSPL or PPP4C or DUSP2 or DUSP23 or SSU72 or PPM1K or DUSP7 or PPM1M or UBLCP1 or DUSP18 or ENSG00000167393 or PPM1D or PPP1CA or SSH3 or CTDSP2 or PPP1R2 or DUSP8 or PPP1CC or DUSP28 or PPP1CB or PGAM5 or DUSP14

41. (No1) (HMR_9578No1)
   pmet_HMR_9578 [cytosol] + 1.634e-06 prot_P63098 [extracellular] + 1.634e-06 prot_Q08209 [extracellular] -> [protein] [cytosol] + Pi [cytosol]
   Genes: PPP3CA and PPP3R1

42. (No2) (HMR_9578No2)
   pmet_HMR_9578 [cytosol] + 1.634e-06 prot_P30153 [extracellular] + 1.634e-06 prot_P67775 [extracellular] -> [protein] [cytosol] + Pi [cytosol]
   Genes: PPP2R1A and PPP2CA

43. (No3) (HMR_9578No3)
   pmet_HMR_9578 [cytosol] + 1.634e-06 prot_P30153 [extracellular] + 1.634e-06 prot_P62714 [extracellular] + 1.634e-06 prot_P63151 [extracellular] -> [protein] [cytosol] + Pi [cytosol]
   Genes: PPP2CB and PPP2R1A and PPP2R2A

44. (No4) (HMR_9578No4)
   pmet_HMR_9578 [cytosol] + 1.634e-06 prot_P53041 [extracellular] -> [protein] [cytosol] + Pi [cytosol]
   Genes: PPP5C

45. (No5) (HMR_9578No5)
   pmet_HMR_9578 [cytosol] + 1.634e-06 prot_Q6ZVD8 [extracellular] -> [protein] [cytosol] + Pi [cytosol]
   Genes: PHLPP2

46. (No6) (HMR_9578No6)
   pmet_HMR_9578 [cytosol] + 1.634e-06 prot_Q9Y5B0 [extracellular] -> [protein] [cytosol] + Pi [cytosol]
   Genes: CTDP1

47. (No7) (HMR_9578No7)
   1.0767e-06 prot_Q9UNI6 [extracellular] + pmet_HMR_9578 [cytosol] -> [protein] [cytosol] + Pi [cytosol]
   Genes: DUSP12

48. (No8) (HMR_9578No8)
   pmet_HMR_9578 [cytosol] + 1.634e-06 prot_O60346 [extracellular] -> [protein] [cytosol] + Pi [cytosol]
   Genes: PHLPP1

49. (No9) (HMR_9578No9)
   1.0767e-06 prot_Q8WYL5 [extracellular] + pmet_HMR_9578 [cytosol] -> [protein] [cytosol] + Pi [cytosol]
   Genes: SSH1

50. (No10) (HMR_9578No10)
   pmet_HMR_9578 [cytosol] + 1.634e-06 prot_P49593 [extracellular] -> [protein] [cytosol] + Pi [cytosol]
   Genes: PPM1F

51. (No11) (HMR_9578No11)
   1.0767e-06 prot_Q16667 [extracellular] + pmet_HMR_9578 [cytosol] -> [protein] [cytosol] + Pi [cytosol]
   Genes: CDKN3

52. (No12) (HMR_9578No12)
   pmet_HMR_9578 [cytosol] + 1.634e-06 prot_P35813 [extracellular] -> [protein] [cytosol] + Pi [cytosol]
   Genes: PPM1A

53. (No13) (HMR_9578No13)
   pmet_HMR_9578 [cytosol] + 1.634e-06 prot_P16298 [extracellular] -> [protein] [cytosol] + Pi [cytosol]
   Genes: PPP3CB

54. (No14) (HMR_9578No14)
   1.0767e-06 prot_P51452 [extracellular] + pmet_HMR_9578 [cytosol] -> [protein] [cytosol] + Pi [cytosol]
   Genes: DUSP3

55. (No15) (HMR_9578No15)
   1.0767e-06 prot_Q8WUK0 [extracellular] + pmet_HMR_9578 [cytosol] -> [protein] [cytosol] + Pi [cytosol]
   Genes: PTPMT1

56. (No16) (HMR_9578No16)
   1.0767e-06 prot_Q9BY84 [extracellular] + pmet_HMR_9578 [cytosol] -> [protein] [cytosol] + Pi [cytosol]
   Genes: DUSP16

57. (No17) (HMR_9578No17)
   1.0767e-06 prot_Q9NRW4 [extracellular] + pmet_HMR_9578 [cytosol] -> [protein] [cytosol] + Pi [cytosol]
   Genes: DUSP22

58. (No18) (HMR_9578No18)
   pmet_HMR_9578 [cytosol] + 1.634e-06 prot_O15355 [extracellular] -> [protein] [cytosol] + Pi [cytosol]
   Genes: PPM1G

59. (No19) (HMR_9578No19)
   pmet_HMR_9578 [cytosol] + 1.634e-06 prot_O00743 [extracellular] -> [protein] [cytosol] + Pi [cytosol]
   Genes: PPP6C

60. (No20) (HMR_9578No20)
   1.0767e-06 prot_P28562 [extracellular] + pmet_HMR_9578 [cytosol] -> [protein] [cytosol] + Pi [cytosol]
   Genes: DUSP1

61. (No21) (HMR_9578No21)
   1.0767e-06 prot_Q13115 [extracellular] + pmet_HMR_9578 [cytosol] -> [protein] [cytosol] + Pi [cytosol]
   Genes: DUSP4

62. (No22) (HMR_9578No22)
   pmet_HMR_9578 [cytosol] + 1.634e-06 prot_P48454 [extracellular] -> [protein] [cytosol] + Pi [cytosol]
   Genes: PPP3CC

63. (No23) (HMR_9578No23)
   pmet_HMR_9578 [cytosol] + 1.634e-06 prot_Q8IXW5 [extracellular] -> [protein] [cytosol] + Pi [cytosol]
   Genes: RPAP2

64. (No24) (HMR_9578No24)
   2.8607e-07 prot_Q9Y6J8 [extracellular] + pmet_HMR_9578 [cytosol] -> [protein] [cytosol] + Pi [cytosol]
   Genes: STYXL1

65. (No25) (HMR_9578No25)
   pmet_HMR_9578 [cytosol] + 2.8607e-07 prot_Q9UD71 [extracellular] -> [protein] [cytosol] + Pi [cytosol]
   Genes: PPP1R1B

66. (No26) (HMR_9578No26)
   pmet_HMR_9578 [cytosol] + 1.634e-06 prot_Q9H0C8 [extracellular] -> [protein] [cytosol] + Pi [cytosol]
   Genes: ILKAP

67. (No27) (HMR_9578No27)
   pmet_HMR_9578 [cytosol] + 2.8607e-07 prot_P30154 [extracellular] -> [protein] [cytosol] + Pi [cytosol]
   Genes: PPP2R1B

68. (No28) (HMR_9578No28)
   pmet_HMR_9578 [cytosol] + 1.634e-06 prot_O75688 [extracellular] -> [protein] [cytosol] + Pi [cytosol]
   Genes: PPM1B

69. (No29) (HMR_9578No29)
   1.0767e-06 prot_Q16690 [extracellular] + pmet_HMR_9578 [cytosol] -> [protein] [cytosol] + Pi [cytosol]
   Genes: DUSP5

70. (No30) (HMR_9578No30)
   1.0767e-06 prot_Q16828 [extracellular] + pmet_HMR_9578 [cytosol] -> [protein] [cytosol] + Pi [cytosol]
   Genes: DUSP6

71. (No31) (HMR_9578No31)
   1.0767e-06 prot_Q76I76 [extracellular] + pmet_HMR_9578 [cytosol] -> [protein] [cytosol] + Pi [cytosol]
   Genes: SSH2

72. (No32) (HMR_9578No32)
   2.8607e-07 prot_O75319 [extracellular] + pmet_HMR_9578 [cytosol] -> [protein] [cytosol] + Pi [cytosol]
   Genes: DUSP11

73. (No33) (HMR_9578No33)
   pmet_HMR_9578 [cytosol] + 1.634e-06 prot_Q9GZU7 [extracellular] -> [protein] [cytosol] + Pi [cytosol]
   Genes: CTDSP1

74. (No34) (HMR_9578No34)
   pmet_HMR_9578 [cytosol] + 1.634e-06 prot_O15194 [extracellular] -> [protein] [cytosol] + Pi [cytosol]
   Genes: CTDSPL

75. (No35) (HMR_9578No35)
   pmet_HMR_9578 [cytosol] + 1.634e-06 prot_P60510 [extracellular] -> [protein] [cytosol] + Pi [cytosol]
   Genes: PPP4C

76. (No36) (HMR_9578No36)
   1.0767e-06 prot_Q05923 [extracellular] + pmet_HMR_9578 [cytosol] -> [protein] [cytosol] + Pi [cytosol]
   Genes: DUSP2

77. (No37) (HMR_9578No37)
   1.0767e-06 prot_Q9BVJ7 [extracellular] + pmet_HMR_9578 [cytosol] -> [protein] [cytosol] + Pi [cytosol]
   Genes: DUSP23

78. (No38) (HMR_9578No38)
   pmet_HMR_9578 [cytosol] + 1.634e-06 prot_Q9NP77 [extracellular] -> [protein] [cytosol] + Pi [cytosol]
   Genes: SSU72

79. (No39) (HMR_9578No39)
   pmet_HMR_9578 [cytosol] + 1.634e-06 prot_Q8N3J5 [extracellular] -> [protein] [cytosol] + Pi [cytosol]
   Genes: PPM1K

80. (No40) (HMR_9578No40)
   1.0767e-06 prot_Q16829 [extracellular] + pmet_HMR_9578 [cytosol] -> [protein] [cytosol] + Pi [cytosol]
   Genes: DUSP7

81. (No41) (HMR_9578No41)
   pmet_HMR_9578 [cytosol] + 1.634e-06 prot_Q96MI6 [extracellular] -> [protein] [cytosol] + Pi [cytosol]
   Genes: PPM1M

82. (No42) (HMR_9578No42)
   pmet_HMR_9578 [cytosol] + 1.634e-06 prot_Q8WVY7 [extracellular] -> [protein] [cytosol] + Pi [cytosol]
   Genes: UBLCP1

83. (No43) (HMR_9578No43)
   1.0767e-06 prot_Q8NEJ0 [extracellular] + pmet_HMR_9578 [cytosol] -> [protein] [cytosol] + Pi [cytosol]
   Genes: DUSP18

84. (No44) (HMR_9578No44)
   pmet_HMR_9578 [cytosol] + 2.8607e-07 prot_Q9Y5P8 [extracellular] -> [protein] [cytosol] + Pi [cytosol]
   Genes: ENSG00000167393

85. (No45) (HMR_9578No45)
   pmet_HMR_9578 [cytosol] + 1.634e-06 prot_O15297 [extracellular] -> [protein] [cytosol] + Pi [cytosol]
   Genes: PPM1D

86. (No46) (HMR_9578No46)
   pmet_HMR_9578 [cytosol] + 1.634e-06 prot_P62136 [extracellular] -> [protein] [cytosol] + Pi [cytosol]
   Genes: PPP1CA

87. (No47) (HMR_9578No47)
   1.0767e-06 prot_Q8TE77 [extracellular] + pmet_HMR_9578 [cytosol] -> [protein] [cytosol] + Pi [cytosol]
   Genes: SSH3

88. (No48) (HMR_9578No48)
   pmet_HMR_9578 [cytosol] + 1.634e-06 prot_O14595 [extracellular] -> [protein] [cytosol] + Pi [cytosol]
   Genes: CTDSP2

89. (No49) (HMR_9578No49)
   pmet_HMR_9578 [cytosol] + 2.8607e-07 prot_P41236 [extracellular] -> [protein] [cytosol] + Pi [cytosol]
   Genes: PPP1R2

90. (No50) (HMR_9578No50)
   1.0767e-06 prot_Q13202 [extracellular] + pmet_HMR_9578 [cytosol] -> [protein] [cytosol] + Pi [cytosol]
   Genes: DUSP8

91. (No2) (HMR_9577No2)
   pmet_HMR_9577 [cytosol] + 2.8058e-05 prot_O14920 [extracellular] + 2.8058e-05 prot_O15111 [extracellular] -> ADP [cytosol] + phosphoprotein [cytosol]
   Genes: IKBKB and CHUK

92. (No3) (HMR_9577No3)
   pmet_HMR_9577 [cytosol] + 1.7361 prot_P19784 [extracellular] + 1.7361 prot_P68400 [extracellular] -> ADP [cytosol] + phosphoprotein [cytosol]
   Genes: CSNK2A2 and CSNK2A1

93. (No4) (HMR_9577No4)
   pmet_HMR_9577 [cytosol] + 0.00099206 prot_P49336 [extracellular] + 0.00099206 prot_Q9BWU1 [extracellular] -> ADP [cytosol] + phosphoprotein [cytosol]
   Genes: CDK8 and CDK19

94. (No5) (HMR_9577No5)
   pmet_HMR_9577 [cytosol] + 1.7361 prot_P04049 [extracellular] + 1.7361 prot_P15056 [extracellular] -> ADP [cytosol] + phosphoprotein [cytosol]
   Genes: RAF1 and BRAF

95. (No6) (HMR_9577No6)
   pmet_HMR_9577 [cytosol] + 2.8058e-05 prot_Q8N5S9 [extracellular] -> ADP [cytosol] + phosphoprotein [cytosol]
   Genes: CAMKK1

96. (No7) (HMR_9577No7)
   pmet_HMR_9577 [cytosol] + 0.0010684 prot_Q99558 [extracellular] -> ADP [cytosol] + phosphoprotein [cytosol]
   Genes: MAP3K14

97. (No8) (HMR_9577No8)
   pmet_HMR_9577 [cytosol] + 0.0010684 prot_P80192 [extracellular] -> ADP [cytosol] + phosphoprotein [cytosol]
   Genes: MAP3K9

98. (No9) (HMR_9577No9)
   pmet_HMR_9577 [cytosol] + 1.7361 prot_Q96L34 [extracellular] -> ADP [cytosol] + phosphoprotein [cytosol]
   Genes: MARK4

99. (No10) (HMR_9577No10)
   pmet_HMR_9577 [cytosol] + 0.00099206 prot_Q9UQ88 [extracellular] -> ADP [cytosol] + phosphoprotein [cytosol]
   Genes: CDK11A

100. (No11) (HMR_9577No11)
   5.291e-05 prot_Q9NR20 [extracellular] + pmet_HMR_9577 [cytosol] -> ADP [cytosol] + phosphoprotein [cytosol]
   Genes: DYRK4

101. (No12) (HMR_9577No12)
   pmet_HMR_9577 [cytosol] + 1.7361 prot_Q8IVH8 [extracellular] -> ADP [cytosol] + phosphoprotein [cytosol]
   Genes: MAP4K3

102. (No13) (HMR_9577No13)
   pmet_HMR_9577 [cytosol] + 1.7361 prot_Q9Y4K4 [extracellular] -> ADP [cytosol] + phosphoprotein [cytosol]
   Genes: MAP4K5

103. (No14) (HMR_9577No14)
   5.291e-05 prot_P49759 [extracellular] + pmet_HMR_9577 [cytosol] -> ADP [cytosol] + phosphoprotein [cytosol]
   Genes: CLK1

104. (No15) (HMR_9577No15)
   pmet_HMR_9577 [cytosol] + 2.8058e-05 prot_P24723 [extracellular] -> ADP [cytosol] + phosphoprotein [cytosol]
   Genes: PRKCH

105. (No16) (HMR_9577No16)
   pmet_HMR_9577 [cytosol] + 1.7361 prot_Q86Y07 [extracellular] -> ADP [cytosol] + phosphoprotein [cytosol]
   Genes: VRK2

106. (No17) (HMR_9577No17)
   0.003268 prot_P46734 [extracellular] + pmet_HMR_9577 [cytosol] -> ADP [cytosol] + phosphoprotein [cytosol]
   Genes: MAP2K3

107. (No18) (HMR_9577No18)
   pmet_HMR_9577 [cytosol] + 1.7361 prot_O75962 [extracellular] -> ADP [cytosol] + phosphoprotein [cytosol]
   Genes: TRIO

108. (No19) (HMR_9577No19)
   pmet_HMR_9577 [cytosol] + 0.00028345 prot_P45984 [extracellular] -> ADP [cytosol] + phosphoprotein [cytosol]
   Genes: MAPK9

109. (No20) (HMR_9577No20)
   pmet_HMR_9577 [cytosol] + 5.0505e-06 prot_P19525 [extracellular] -> ADP [cytosol] + phosphoprotein [cytosol]
   Genes: EIF2AK2

110. (No21) (HMR_9577No21)
   pmet_HMR_9577 [cytosol] + 1.7361 prot_Q9BVS4 [extracellular] -> ADP [cytosol] + phosphoprotein [cytosol]
   Genes: RIOK2

111. (No22) (HMR_9577No22)
   pmet_HMR_9577 [cytosol] + 0.00099206 prot_Q00537 [extracellular] -> ADP [cytosol] + phosphoprotein [cytosol]
   Genes: CDK17

112. (No23) (HMR_9577No23)
   pmet_HMR_9577 [cytosol] + 1.7361 prot_Q9H4A3 [extracellular] -> ADP [cytosol] + phosphoprotein [cytosol]
   Genes: WNK1

113. (No24) (HMR_9577No24)
   pmet_HMR_9577 [cytosol] + 1.7361 prot_Q9H2X6 [extracellular] -> ADP [cytosol] + phosphoprotein [cytosol]
   Genes: HIPK2

114. (No25) (HMR_9577No25)
   pmet_HMR_9577 [cytosol] + 2.8058e-05 prot_Q16513 [extracellular] -> ADP [cytosol] + phosphoprotein [cytosol]
   Genes: PKN2

115. (No26) (HMR_9577No26)
   0.003268 prot_P45985 [extracellular] + pmet_HMR_9577 [cytosol] -> ADP [cytosol] + phosphoprotein [cytosol]
   Genes: MAP2K4

116. (No27) (HMR_9577No27)
   pmet_HMR_9577 [cytosol] + 1.7361 prot_Q9H2G2 [extracellular] -> ADP [cytosol] + phosphoprotein [cytosol]
   Genes: SLK

117. (No28) (HMR_9577No28)
   pmet_HMR_9577 [cytosol] + 0.00099206 prot_Q14004 [extracellular] -> ADP [cytosol] + phosphoprotein [cytosol]
   Genes: CDK13

118. (No29) (HMR_9577No29)
   pmet_HMR_9577 [cytosol] + 2.8058e-05 prot_Q05513 [extracellular] -> ADP [cytosol] + phosphoprotein [cytosol]
   Genes: PRKCZ

119. (No30) (HMR_9577No30)
   pmet_HMR_9577 [cytosol] + 1.7361 prot_Q13464 [extracellular] -> ADP [cytosol] + phosphoprotein [cytosol]
   Genes: ROCK1

120. (No31) (HMR_9577No31)
   pmet_HMR_9577 [cytosol] + 1.7361 prot_O15021 [extracellular] -> ADP [cytosol] + phosphoprotein [cytosol]
   Genes: MAST4

121. (No32) (HMR_9577No32)
   pmet_HMR_9577 [cytosol] + 0.00028345 prot_Q16659 [extracellular] -> ADP [cytosol] + phosphoprotein [cytosol]
   Genes: MAPK6

122. (No33) (HMR_9577No33)
   5.291e-05 prot_Q96S53 [extracellular] + pmet_HMR_9577 [cytosol] -> ADP [cytosol] + phosphoprotein [cytosol]
   Genes: TESK2

123. (No34) (HMR_9577No34)
   pmet_HMR_9577 [cytosol] + 1.7361 prot_P19784 [extracellular] -> ADP [cytosol] + phosphoprotein [cytosol]
   Genes: CSNK2A2

124. (No35) (HMR_9577No35)
   pmet_HMR_9577 [cytosol] + 1.7361 prot_O95819 [extracellular] -> ADP [cytosol] + phosphoprotein [cytosol]
   Genes: MAP4K4

125. (No36) (HMR_9577No36)
   pmet_HMR_9577 [cytosol] + 1.4172e-05 prot_P17612 [extracellular] -> ADP [cytosol] + phosphoprotein [cytosol]
   Genes: PRKACA

126. (No37) (HMR_9577No37)
   pmet_HMR_9577 [cytosol] + 1.7361 prot_Q9UK32 [extracellular] -> ADP [cytosol] + phosphoprotein [cytosol]
   Genes: RPS6KA6

127. (No38) (HMR_9577No38)
   pmet_HMR_9577 [cytosol] + 1.7361 prot_Q15772 [extracellular] -> ADP [cytosol] + phosphoprotein [cytosol]
   Genes: SPEG

128. (No39) (HMR_9577No39)
   pmet_HMR_9577 [cytosol] + 1.7361 prot_Q7KZI7 [extracellular] -> ADP [cytosol] + phosphoprotein [cytosol]
   Genes: MARK2

129. (No40) (HMR_9577No40)
   pmet_HMR_9577 [cytosol] + 1.7361 prot_O94804 [extracellular] -> ADP [cytosol] + phosphoprotein [cytosol]
   Genes: STK10

130. (No41) (HMR_9577No41)
   pmet_HMR_9577 [cytosol] + 0.0010684 prot_O43283 [extracellular] -> ADP [cytosol] + phosphoprotein [cytosol]
   Genes: MAP3K13

131. (No42) (HMR_9577No42)
   pmet_HMR_9577 [cytosol] + 1.7361 prot_P27448 [extracellular] -> ADP [cytosol] + phosphoprotein [cytosol]
   Genes: MARK3

132. (No43) (HMR_9577No43)
   0.003268 prot_O14733 [extracellular] + pmet_HMR_9577 [cytosol] -> ADP [cytosol] + phosphoprotein [cytosol]
   Genes: MAP2K7

133. (No44) (HMR_9577No44)
   pmet_HMR_9577 [cytosol] + 1.7361 prot_P10398 [extracellular] -> ADP [cytosol] + phosphoprotein [cytosol]
   Genes: ARAF

134. (No45) (HMR_9577No45)
   pmet_HMR_9577 [cytosol] + 1.7361 prot_Q9BUB5 [extracellular] -> ADP [cytosol] + phosphoprotein [cytosol]
   Genes: MKNK1

135. (No46) (HMR_9577No46)
   pmet_HMR_9577 [cytosol] + 0.00099206 prot_Q9UQ07 [extracellular] -> ADP [cytosol] + phosphoprotein [cytosol]
   Genes: MOK

136. (No47) (HMR_9577No47)
   pmet_HMR_9577 [cytosol] + 1.7361 prot_O94768 [extracellular] -> ADP [cytosol] + phosphoprotein [cytosol]
   Genes: STK17B

137. (No48) (HMR_9577No48)
   pmet_HMR_9577 [cytosol] + 0.0010684 prot_Q9Y6R4 [extracellular] -> ADP [cytosol] + phosphoprotein [cytosol]
   Genes: MAP3K4

138. (No49) (HMR_9577No49)
   pmet_HMR_9577 [cytosol] + 1.7361 prot_Q6P0Q8 [extracellular] -> ADP [cytosol] + phosphoprotein [cytosol]
   Genes: MAST2

139. (No50) (HMR_9577No50)
   pmet_HMR_9577 [cytosol] + 1.7361 prot_Q9BQI3 [extracellular] -> ADP [cytosol] + phosphoprotein [cytosol]
   Genes: EIF2AK1

140. (No51) (HMR_9577No51)
   pmet_HMR_9577 [cytosol] + 0.00028345 prot_Q9UBE8 [extracellular] -> ADP [cytosol] + phosphoprotein [cytosol]
   Genes: NLK

141. (No52) (HMR_9577No52)
   pmet_HMR_9577 [cytosol] + 1.7361 prot_O14965 [extracellular] -> ADP [cytosol] + phosphoprotein [cytosol]
   Genes: AURKA

142. (No53) (HMR_9577No53)
   pmet_HMR_9577 [cytosol] + 1.7361 prot_Q8IW41 [extracellular] -> ADP [cytosol] + phosphoprotein [cytosol]
   Genes: MAPKAPK5

143. (No54) (HMR_9577No54)
   pmet_HMR_9577 [cytosol] + 0.0010684 prot_Q9NYL2 [extracellular] -> ADP [cytosol] + phosphoprotein [cytosol]
   Genes: MAP3K20

144. (No55) (HMR_9577No55)
   pmet_HMR_9577 [cytosol] + 0.0010684 prot_Q13233 [extracellular] -> ADP [cytosol] + phosphoprotein [cytosol]
   Genes: MAP3K1

145. (No56) (HMR_9577No56)
   pmet_HMR_9577 [cytosol] + 1.7361 prot_Q96SB4 [extracellular] -> ADP [cytosol] + phosphoprotein [cytosol]
   Genes: SRPK1

146. (No57) (HMR_9577No57)
   pmet_HMR_9577 [cytosol] + 1.7361 prot_O00311 [extracellular] -> ADP [cytosol] + phosphoprotein [cytosol]
   Genes: CDC7

147. (No58) (HMR_9577No58)
   pmet_HMR_9577 [cytosol] + 1.7361 prot_O60307 [extracellular] -> ADP [cytosol] + phosphoprotein [cytosol]
   Genes: MAST3

148. (No59) (HMR_9577No59)
   pmet_HMR_9577 [cytosol] + 1.7361 prot_Q9HBH9 [extracellular] -> ADP [cytosol] + phosphoprotein [cytosol]
   Genes: MKNK2

149. (No60) (HMR_9577No60)
   pmet_HMR_9577 [cytosol] + 0.00028345 prot_P28482 [extracellular] -> ADP [cytosol] + phosphoprotein [cytosol]
   Genes: MAPK1

150. (No61) (HMR_9577No61)
   pmet_HMR_9577 [cytosol] + 0.00099206 prot_Q00532 [extracellular] -> ADP [cytosol] + phosphoprotein [cytosol]
   Genes: CDKL1

151. (No62) (HMR_9577No62)
   pmet_HMR_9577 [cytosol] + 1.7361 prot_Q99986 [extracellular] -> ADP [cytosol] + phosphoprotein [cytosol]
   Genes: VRK1

152. (No63) (HMR_9577No63)
   pmet_HMR_9577 [cytosol] + 1.7361 prot_O75582 [extracellular] -> ADP [cytosol] + phosphoprotein [cytosol]
   Genes: RPS6KA5

153. (No64) (HMR_9577No64)
   pmet_HMR_9577 [cytosol] + 1.7361 prot_Q9HBY8 [extracellular] -> ADP [cytosol] + phosphoprotein [cytosol]
   Genes: SGK2

154. (No65) (HMR_9577No65)
   pmet_HMR_9577 [cytosol] + 1.7361 prot_Q13043 [extracellular] -> ADP [cytosol] + phosphoprotein [cytosol]
   Genes: STK4

155. (No66) (HMR_9577No66)
   pmet_HMR_9577 [cytosol] + 1.7361 prot_P68400 [extracellular] -> ADP [cytosol] + phosphoprotein [cytosol]
   Genes: CSNK2A1

156. (No67) (HMR_9577No67)
   pmet_HMR_9577 [cytosol] + 1.7361 prot_O14730 [extracellular] -> ADP [cytosol] + phosphoprotein [cytosol]
   Genes: RIOK3

157. (No68) (HMR_9577No68)
   pmet_HMR_9577 [cytosol] + 1.7361 prot_Q9P1W9 [extracellular] -> ADP [cytosol] + phosphoprotein [cytosol]
   Genes: PIM2

158. (No69) (HMR_9577No69)
   pmet_HMR_9577 [cytosol] + 0.00099206 prot_Q00536 [extracellular] -> ADP [cytosol] + phosphoprotein [cytosol]
   Genes: CDK16

159. (No70) (HMR_9577No70)
   pmet_HMR_9577 [cytosol] + 1.7361 prot_Q9Y6E0 [extracellular] -> ADP [cytosol] + phosphoprotein [cytosol]
   Genes: STK24

160. (No71) (HMR_9577No71)
   pmet_HMR_9577 [cytosol] + 0.00028345 prot_P27361 [extracellular] -> ADP [cytosol] + phosphoprotein [cytosol]
   Genes: MAPK3

161. (No72) (HMR_9577No72)
   pmet_HMR_9577 [cytosol] + 1.7361 prot_Q96BR1 [extracellular] -> ADP [cytosol] + phosphoprotein [cytosol]
   Genes: SGK3

162. (No73) (HMR_9577No73)
   pmet_HMR_9577 [cytosol] + 5.0505e-06 prot_O43353 [extracellular] -> ADP [cytosol] + phosphoprotein [cytosol]
   Genes: RIPK2

163. (No74) (HMR_9577No74)
   pmet_HMR_9577 [cytosol] + 1.7361 prot_Q13188 [extracellular] -> ADP [cytosol] + phosphoprotein [cytosol]
   Genes: STK3

164. (No75) (HMR_9577No75)
   pmet_HMR_9577 [cytosol] + 1.7361 prot_Q92918 [extracellular] -> ADP [cytosol] + phosphoprotein [cytosol]
   Genes: MAP4K1

165. (No76) (HMR_9577No76)
   pmet_HMR_9577 [cytosol] + 1.7361 prot_Q09013 [extracellular] -> ADP [cytosol] + phosphoprotein [cytosol]
   Genes: DMPK

166. (No77) (HMR_9577No77)
   pmet_HMR_9577 [cytosol] + 2.1368e-06 prot_Q8IV63 [extracellular] -> ADP [cytosol] + phosphoprotein [cytosol]
   Genes: VRK3

167. (No78) (HMR_9577No78)
   5.291e-05 prot_Q9Y463 [extracellular] + pmet_HMR_9577 [cytosol] -> ADP [cytosol] + phosphoprotein [cytosol]
   Genes: DYRK1B

168. (No79) (HMR_9577No79)
   pmet_HMR_9577 [cytosol] + 1.7361 prot_P31751 [extracellular] -> ADP [cytosol] + phosphoprotein [cytosol]
   Genes: AKT2

169. (No80) (HMR_9577No80)
   pmet_HMR_9577 [cytosol] + 2.8058e-05 prot_Q9BZL6 [extracellular] -> ADP [cytosol] + phosphoprotein [cytosol]
   Genes: PRKD2

170. (No81) (HMR_9577No81)
   pmet_HMR_9577 [cytosol] + 0.00099206 prot_Q00534 [extracellular] -> ADP [cytosol] + phosphoprotein [cytosol]
   Genes: CDK6

171. (No82) (HMR_9577No82)
   pmet_HMR_9577 [cytosol] + 2.1368e-06 prot_Q9UGJ0 [extracellular] -> ADP [cytosol] + phosphoprotein [cytosol]
   Genes: PRKAG2

172. (No83) (HMR_9577No83)
   pmet_HMR_9577 [cytosol] + 1.7361 prot_P53667 [extracellular] -> ADP [cytosol] + phosphoprotein [cytosol]
   Genes: LIMK1

173. (No84) (HMR_9577No84)
   5.291e-05 prot_Q15569 [extracellular] + pmet_HMR_9577 [cytosol] -> ADP [cytosol] + phosphoprotein [cytosol]
   Genes: TESK1

174. (No85) (HMR_9577No85)
   pmet_HMR_9577 [cytosol] + 0.00028345 prot_P45983 [extracellular] -> ADP [cytosol] + phosphoprotein [cytosol]
   Genes: MAPK8

175. (No86) (HMR_9577No86)
   pmet_HMR_9577 [cytosol] + 2.8058e-05 prot_P36894 [extracellular] -> ADP [cytosol] + phosphoprotein [cytosol]
   Genes: BMPR1A

176. (No87) (HMR_9577No87)
   pmet_HMR_9577 [cytosol] + 0.0010684 prot_P41279 [extracellular] -> ADP [cytosol] + phosphoprotein [cytosol]
   Genes: MAP3K8